Transport, extracellular in Mus musculus (part 7 of 34)
Subsystem of Mus musculus (SchroederLabWSU/ecMMU1868-TPS), a genome-scale metabolic model of Mus musculus. It holds 6163 reactions and 291 genes.

reaction | equation | compartment | EC | gene rule | PMID
r1900: Y+LAT2 Utilized transport | L-Isoleucine [extracellular] + Sodium [extracellular] + L-Serine [cytoplasm] => L-Isoleucine [cytoplasm] + Sodium [cytoplasm] + L-Serine [extracellular] | several | - | Slc7a6 | -
r1761: Y+LAT2 Utilized transport | L-Isoleucine [cytoplasm] + Sodium [extracellular] + L-Tryptophan [extracellular] => L-Isoleucine [extracellular] + Sodium [cytoplasm] + L-Tryptophan [cytoplasm] | several | - | Slc7a6 | -
r1901: Y+LAT2 Utilized transport | L-Isoleucine [extracellular] + L-Methionine [cytoplasm] + Sodium [extracellular] => L-Isoleucine [cytoplasm] + L-Methionine [extracellular] + Sodium [cytoplasm] | several | - | Slc7a6 | -
r1776: Y+LAT2 Utilized transport | L-Isoleucine [cytoplasm] + Sodium [extracellular] + L-Phenylalanine [extracellular] => L-Isoleucine [extracellular] + Sodium [cytoplasm] + L-Phenylalanine [cytoplasm] | several | - | Slc7a6 | -
r1902: Y+LAT2 Utilized transport | L-Isoleucine [extracellular] + Sodium [extracellular] + L-Tryptophan [cytoplasm] => L-Isoleucine [cytoplasm] + Sodium [cytoplasm] + L-Tryptophan [extracellular] | several | - | Slc7a6 | -
r1791: Y+LAT2 Utilized transport | L-Isoleucine [cytoplasm] + Sodium [extracellular] + L-Tyrosine [extracellular] => L-Isoleucine [extracellular] + Sodium [cytoplasm] + L-Tyrosine [cytoplasm] | several | - | Slc7a6 | -
r1903: Y+LAT2 Utilized transport | L-Isoleucine [extracellular] + Sodium [extracellular] + L-Phenylalanine [cytoplasm] => L-Isoleucine [cytoplasm] + Sodium [cytoplasm] + L-Phenylalanine [extracellular] | several | - | Slc7a6 | -
r1821: Y+LAT2 Utilized transport | L-Isoleucine [cytoplasm] + L-Leucine [extracellular] + Sodium [extracellular] => L-Isoleucine [extracellular] + L-Leucine [cytoplasm] + Sodium [cytoplasm] | several | - | Slc7a6 | -
r1904: Y+LAT2 Utilized transport | L-Isoleucine [extracellular] + Sodium [extracellular] + L-Tyrosine [cytoplasm] => L-Isoleucine [cytoplasm] + Sodium [cytoplasm] + L-Tyrosine [extracellular] | several | - | Slc7a6 | -
r1836: Y+LAT2 Utilized transport | L-Isoleucine [cytoplasm] + Sodium [extracellular] + L-Proline [extracellular] => L-Isoleucine [extracellular] + Sodium [cytoplasm] + L-Proline [cytoplasm] | several | - | Slc7a6 | -
r1906: Y+LAT2 Utilized transport | L-Isoleucine [extracellular] + L-Leucine [cytoplasm] + Sodium [extracellular] => L-Isoleucine [cytoplasm] + L-Leucine [extracellular] + Sodium [cytoplasm] | several | - | Slc7a6 | -
r1851: Y+LAT2 Utilized transport | L-Asparagine [extracellular] + L-Isoleucine [cytoplasm] + Sodium [extracellular] => L-Asparagine [cytoplasm] + L-Isoleucine [extracellular] + Sodium [cytoplasm] | several | - | Slc7a6 | -
r1907: Y+LAT2 Utilized transport | L-Isoleucine [extracellular] + Sodium [extracellular] + L-Proline [cytoplasm] => L-Isoleucine [cytoplasm] + Sodium [cytoplasm] + L-Proline [extracellular] | several | - | Slc7a6 | -
r1866: Y+LAT2 Utilized transport | L-Isoleucine [cytoplasm] + Sodium [extracellular] + L-Valine [extracellular] => L-Isoleucine [extracellular] + Sodium [cytoplasm] + L-Valine [cytoplasm] | several | - | Slc7a6 | -
r1909: Y+LAT2 Utilized transport | L-Isoleucine [extracellular] + Sodium [extracellular] + L-Valine [cytoplasm] => L-Isoleucine [cytoplasm] + Sodium [cytoplasm] + L-Valine [extracellular] | several | - | Slc7a6 | -
r1881: Y+LAT2 Utilized transport | L-Isoleucine [cytoplasm] + Sodium [extracellular] + L-Threonine [extracellular] => L-Isoleucine [extracellular] + Sodium [cytoplasm] + L-Threonine [cytoplasm] | several | - | Slc7a6 | -
r1910: Y+LAT2 Utilized transport | L-Isoleucine [extracellular] + Sodium [extracellular] + L-Threonine [cytoplasm] => L-Isoleucine [cytoplasm] + Sodium [cytoplasm] + L-Threonine [extracellular] | several | - | Slc7a6 | -
r2007: Amino Acid-Polyamine-Organocation (APC) TCDB:2.A.3.8.15 | L-Isoleucine [cytoplasm] + L-Lysine [extracellular] => L-Isoleucine [extracellular] + L-Lysine [cytoplasm] | several | - | Slc7a9 | -
r1987: Y+LAT2 Utilized transport | L-Isoleucine [extracellular] + L-Lysine [cytoplasm] + Sodium [extracellular] => L-Isoleucine [cytoplasm] + L-Lysine [extracellular] + Sodium [cytoplasm] | several | - | Slc7a6 | -
r2039: Amino Acid-Polyamine-Organocation (APC) TCDB:2.A.3.8.15 | L-Isoleucine [cytoplasm] + Ornithine [extracellular] => L-Isoleucine [extracellular] + Ornithine [cytoplasm] | several | - | Slc7a9 | -
r1988: Y+LAT2 Utilized transport | L-Arginine [cytoplasm] + L-Isoleucine [extracellular] + Sodium [extracellular] => L-Arginine [extracellular] + L-Isoleucine [cytoplasm] + Sodium [cytoplasm] | several | - | Slc7a6 | -
r1989: Y+LAT2 Utilized transport | L-Isoleucine [extracellular] + Sodium [extracellular] + Ornithine [cytoplasm] => L-Isoleucine [cytoplasm] + Sodium [cytoplasm] + Ornithine [extracellular] | several | - | Slc7a6 | -
ORNt_EXP_1: Ornithine transport via diffusion | Ornithine [extracellular] => Ornithine [cytoplasm] | several | - | Slc7a2 | -
r1664: Y+LAT2 Utilized transport | L-Lysine [extracellular] + Ornithine [cytoplasm] => L-Lysine [cytoplasm] + Ornithine [extracellular] | several | - | Slc7a6 | -
SERLYSNaex: Serine/Lysine Na-dependent exchange (Ser in) | L-Lysine [cytoplasm] + Sodium [extracellular] + L-Serine [extracellular] => L-Lysine [extracellular] + Sodium [cytoplasm] + L-Serine [cytoplasm] | several | - | Slc7a7 and Slc3a1 | -
LYSATB0tc: Transport of L-Lysine into the intestinal cells by ATB0 transporter | Chloride [extracellular] + L-Lysine [extracellular] + 2 Sodium [extracellular] => Chloride [cytoplasm] + L-Lysine [cytoplasm] + 2 Sodium [cytoplasm] | several | - | Slc6a14 | -
r1664_REV: Y+LAT2 Utilized transport (reversible) | L-Lysine [cytoplasm] + Ornithine [extracellular] => L-Lysine [extracellular] + Ornithine [cytoplasm] | several | - | Slc7a6 | -
LYSt4_EXP_1: L-lysine transport in via sodium symport | L-Lysine [extracellular] + Sodium [extracellular] => L-Lysine [cytoplasm] + Sodium [cytoplasm] | several | - | Slc6a14 | -
r1912: Y+LAT2 Utilized transport | Glycine [extracellular] + L-Lysine [cytoplasm] + Sodium [extracellular] => Glycine [cytoplasm] + L-Lysine [extracellular] + Sodium [cytoplasm] | several | - | Slc7a6 | -
LYSt4_EXP_2: L-lysine transport in via sodium symport | L-Lysine [extracellular] + Sodium [extracellular] => L-Lysine [cytoplasm] + Sodium [cytoplasm] | several | - | Slc22a5 | -
r1917: Y+LAT2 Utilized transport | L-Alanine [extracellular] + L-Lysine [cytoplasm] + Sodium [extracellular] => L-Alanine [cytoplasm] + L-Lysine [extracellular] + Sodium [cytoplasm] | several | - | Slc7a6 | -
LYSt5r_EXP_1: LYStiDF | L-Lysine [extracellular] => L-Lysine [cytoplasm] | several | - | Slc7a1 | -
r1922: Y+LAT2 Utilized transport | L-Glutamine [extracellular] + L-Lysine [cytoplasm] + Sodium [extracellular] => L-Glutamine [cytoplasm] + L-Lysine [extracellular] + Sodium [cytoplasm] | several | - | Slc7a6 | -
LYSt5r_EXP_2: LYStiDF | L-Lysine [extracellular] => L-Lysine [cytoplasm] | several | - | Slc7a2 | -
r1932: Y+LAT2 Utilized transport | L-Lysine [cytoplasm] + L-Methionine [extracellular] + Sodium [extracellular] => L-Lysine [extracellular] + L-Methionine [cytoplasm] + Sodium [cytoplasm] | several | - | Slc7a6 | -
LYSt5r_EXP_3: LYStiDF | L-Lysine [extracellular] => L-Lysine [cytoplasm] | several | - | Slc38a4 | -
r1937: Y+LAT2 Utilized transport | L-Lysine [cytoplasm] + Sodium [extracellular] + L-Tryptophan [extracellular] => L-Lysine [extracellular] + Sodium [cytoplasm] + L-Tryptophan [cytoplasm] | several | - | Slc7a6 | -
LYSt5r_EXP_4: LYStiDF | L-Lysine [extracellular] => L-Lysine [cytoplasm] | several | - | Slc7a3 | -
r1942: Y+LAT2 Utilized transport | L-Lysine [cytoplasm] + Sodium [extracellular] + L-Phenylalanine [extracellular] => L-Lysine [extracellular] + Sodium [cytoplasm] + L-Phenylalanine [cytoplasm] | several | - | Slc7a6 | -
r1995: Amino Acid-Polyamine-Organocation (APC) TCDB:2.A.3.8.15 | L-Lysine [extracellular] + L-Serine [cytoplasm] => L-Lysine [cytoplasm] + L-Serine [extracellular] | several | - | Slc7a9 | -
r1947: Y+LAT2 Utilized transport | L-Lysine [cytoplasm] + Sodium [extracellular] + L-Tyrosine [extracellular] => L-Lysine [extracellular] + Sodium [cytoplasm] + L-Tyrosine [cytoplasm] | several | - | Slc7a6 | -
r1996: Amino Acid-Polyamine-Organocation (APC) TCDB:2.A.3.8.15 | L-Lysine [extracellular] + L-Methionine [cytoplasm] => L-Lysine [cytoplasm] + L-Methionine [extracellular] | several | - | Slc7a9 | -
r1952: Y+LAT2 Utilized transport | L-Cysteine [extracellular] + L-Lysine [cytoplasm] + Sodium [extracellular] => L-Cysteine [cytoplasm] + L-Lysine [extracellular] + Sodium [cytoplasm] | several | - | Slc7a6 | -
r1997: Amino Acid-Polyamine-Organocation (APC) TCDB:2.A.3.8.15 | L-Lysine [extracellular] + L-Tryptophan [cytoplasm] => L-Lysine [cytoplasm] + L-Tryptophan [extracellular] | several | - | Slc7a9 | -
r1957: Y+LAT2 Utilized transport | L-Leucine [extracellular] + L-Lysine [cytoplasm] + Sodium [extracellular] => L-Leucine [cytoplasm] + L-Lysine [extracellular] + Sodium [cytoplasm] | several | - | Slc7a6 | -
r1695: Y+LAT2 Utilized transport | L-Alanine [extracellular] + L-Leucine [cytoplasm] + Sodium [extracellular] => L-Alanine [cytoplasm] + L-Leucine [extracellular] + Sodium [cytoplasm] | several | - | Slc7a6 | -
LEUtec_EXP_1: L-leucine transport via diffusion | L-Leucine [extracellular] => L-Leucine [cytoplasm] | several | - | Slc43a1 | -
r1725: Y+LAT2 Utilized transport | L-Leucine [cytoplasm] + Sodium [extracellular] + L-Serine [extracellular] => L-Leucine [extracellular] + Sodium [cytoplasm] + L-Serine [cytoplasm] | several | - | Slc7a6 | -
LEUtec_EXP_2: L-leucine transport via diffusion | L-Leucine [extracellular] => L-Leucine [cytoplasm] | several | - | Slc43a2 | -
r1740: Y+LAT2 Utilized transport | L-Leucine [cytoplasm] + L-Methionine [extracellular] + Sodium [extracellular] => L-Leucine [extracellular] + L-Methionine [cytoplasm] + Sodium [cytoplasm] | several | - | Slc7a6 | -
r1590_REV: Amino Acid-Polyamine-Organocation (APC) TCDB:2.A.3.8.1 (reversible) | L-Leucine [extracellular] + L-Serine [cytoplasm] => L-Leucine [cytoplasm] + L-Serine [extracellular] | several | - | Slc7a5 | -
r1755: Y+LAT2 Utilized transport | L-Leucine [cytoplasm] + Sodium [extracellular] + L-Tryptophan [extracellular] => L-Leucine [extracellular] + Sodium [cytoplasm] + L-Tryptophan [cytoplasm] | several | - | Slc7a6 | -
r1611_REV: Amino Acid-Polyamine-Organocation (APC) TCDB:2.A.3.8.1 (reversible) | L-Leucine [extracellular] + L-Tryptophan [cytoplasm] => L-Leucine [cytoplasm] + L-Tryptophan [extracellular] | several | - | Slc7a5 | -
r1770: Y+LAT2 Utilized transport | L-Leucine [cytoplasm] + Sodium [extracellular] + L-Phenylalanine [extracellular] => L-Leucine [extracellular] + Sodium [cytoplasm] + L-Phenylalanine [cytoplasm] | several | - | Slc7a6 | -
r1628_REV: Amino Acid-Polyamine-Organocation (APC) TCDB:2.A.3.8.1 (reversible) | L-Leucine [extracellular] + L-Tyrosine [cytoplasm] => L-Leucine [cytoplasm] + L-Tyrosine [extracellular] | several | - | Slc7a5 | -
r1785: Y+LAT2 Utilized transport | L-Leucine [cytoplasm] + Sodium [extracellular] + L-Tyrosine [extracellular] => L-Leucine [extracellular] + Sodium [cytoplasm] + L-Tyrosine [cytoplasm] | several | - | Slc7a6 | -
r1642: Amino Acid-Polyamine-Organocation (APC) TCDB:2.A.3.8.1 | L-Leucine [extracellular] + L-Proline [cytoplasm] => L-Leucine [cytoplasm] + L-Proline [extracellular] | several | - | Slc7a5 | -
r1831: Y+LAT2 Utilized transport | L-Leucine [cytoplasm] + Sodium [extracellular] + L-Proline [extracellular] => L-Leucine [extracellular] + Sodium [cytoplasm] + L-Proline [cytoplasm] | several | - | Slc7a6 | -
r1645: Amino Acid-Polyamine-Organocation (APC) TCDB:2.A.3.8.1 | L-Leucine [extracellular] + L-Threonine [cytoplasm] => L-Leucine [cytoplasm] + L-Threonine [extracellular] | several | - | Slc7a5 | -
r1861: Y+LAT2 Utilized transport | L-Leucine [cytoplasm] + Sodium [extracellular] + L-Valine [extracellular] => L-Leucine [extracellular] + Sodium [cytoplasm] + L-Valine [cytoplasm] | several | - | Slc7a6 | -
r1810: Y+LAT2 Utilized transport | L-Leucine [extracellular] + Sodium [extracellular] + L-Serine [cytoplasm] => L-Leucine [cytoplasm] + Sodium [cytoplasm] + L-Serine [extracellular] | several | - | Slc7a6 | -
r1876: Y+LAT2 Utilized transport | L-Leucine [cytoplasm] + Sodium [extracellular] + L-Threonine [extracellular] => L-Leucine [extracellular] + Sodium [cytoplasm] + L-Threonine [cytoplasm] | several | - | Slc7a6 | -
r1811: Y+LAT2 Utilized transport | L-Leucine [extracellular] + L-Methionine [cytoplasm] + Sodium [extracellular] => L-Leucine [cytoplasm] + L-Methionine [extracellular] + Sodium [cytoplasm] | several | - | Slc7a6 | -
r2001: Amino Acid-Polyamine-Organocation (APC) TCDB:2.A.3.8.15 | L-Leucine [cytoplasm] + L-Lysine [extracellular] => L-Leucine [extracellular] + L-Lysine [cytoplasm] | several | - | Slc7a9 | -
r1812: Y+LAT2 Utilized transport | L-Leucine [extracellular] + Sodium [extracellular] + L-Tryptophan [cytoplasm] => L-Leucine [cytoplasm] + Sodium [cytoplasm] + L-Tryptophan [extracellular] | several | - | Slc7a6 | -
HKYNRtr_REV: Transport of 3-Hydroxy-L-Kynurenine (reversible) | 3-Hydroxy-L-Kynurenine [cytoplasm] + L-Tryptophan [extracellular] => 3-Hydroxy-L-Kynurenine [extracellular] + L-Tryptophan [cytoplasm] | several | - | Slc7a5 | -
HKYNRtr: Transport of 3-Hydroxy-L-Kynurenine | 3-Hydroxy-L-Kynurenine [extracellular] + L-Tryptophan [cytoplasm] => 3-Hydroxy-L-Kynurenine [cytoplasm] + L-Tryptophan [extracellular] | several | - | Slc7a5 | -
TRPATB0tc: Transport of L-Tryptophan into the intestinal cells by ATB0 transporter | Chloride [extracellular] + 2 Sodium [extracellular] + L-Tryptophan [extracellular] => Chloride [cytoplasm] + 2 Sodium [cytoplasm] + L-Tryptophan [cytoplasm] | several | - | Slc6a14 | -
TRPt_REV_EXP_1: L-tryptophan transport (reversible) | L-Tryptophan [cytoplasm] => L-Tryptophan [extracellular] | several | - | Slc36a4 | -
TRPB0AT3tc: Tyrptophan Transport by B0At3 | Chloride [extracellular] + Sodium [extracellular] + L-Tryptophan [extracellular] => Chloride [cytoplasm] + Sodium [cytoplasm] + L-Tryptophan [cytoplasm] | several | - | Slc6a18 and Cltrn | -
TRPt_REV_EXP_2: L-tryptophan transport (reversible) | L-Tryptophan [cytoplasm] => L-Tryptophan [extracellular] | several | - | Slc16a10 | -
TRPt4_EXP_1: L-tryptophan transport in via sodium symport | Sodium [extracellular] + L-Tryptophan [extracellular] => Sodium [cytoplasm] + L-Tryptophan [cytoplasm] | several | - | Slc6a14 | -
r1586: Amino Acid-Polyamine-Organocation (APC) TCDB:2.A.3.8.1 | L-Serine [extracellular] + L-Tryptophan [cytoplasm] => L-Serine [cytoplasm] + L-Tryptophan [extracellular] | several | - | Slc7a5 | -
CYSTSERex: L-cystine/glycine exchanger (cystine in) | L-Cystine [extracellular] + L-Serine [cytoplasm] => L-Cystine [cytoplasm] + L-Serine [extracellular] | several | - | Slc3a1 and Slc7a9 | -
SERATB0tc: Transport of L-Serine into the intestinal cells by ATB0 transporter | Chloride [extracellular] + 2 Sodium [extracellular] + L-Serine [extracellular] => Chloride [cytoplasm] + 2 Sodium [cytoplasm] + L-Serine [cytoplasm] | several | - | Slc6a14 | -
SERtN1_REV: Serine transport (Na, H coupled) (reversible) | H+ [extracellular] + 2 Sodium [cytoplasm] + L-Serine [cytoplasm] => H+ [cytoplasm] + 2 Sodium [extracellular] + L-Serine [extracellular] | several | - | Slc38a5 | -
SERB0AT3tc: Serine Transport by B0At3 | Chloride [extracellular] + Sodium [extracellular] + L-Serine [extracellular] => Chloride [cytoplasm] + Sodium [cytoplasm] + L-Serine [cytoplasm] | several | - | Slc6a18 and Cltrn | -
THRSERNaEx_EXP_1: L-serine/L-threonine Na-dependent exchange (Thr-L in) | Sodium [extracellular] + L-Serine [cytoplasm] + L-Threonine [extracellular] => Sodium [cytoplasm] + L-Serine [extracellular] + L-Threonine [cytoplasm] | several | - | Slc1a4 | -
SERTHRNaEx_EXP_1: L-serine/L-threonine Na-dependent exchange (Ser-L in) | Sodium [extracellular] + L-Serine [extracellular] + L-Threonine [cytoplasm] => Sodium [cytoplasm] + L-Serine [cytoplasm] + L-Threonine [extracellular] | several | - | Slc1a4 | -
THRSERNaEx_EXP_2: L-serine/L-threonine Na-dependent exchange (Thr-L in) | Sodium [extracellular] + L-Serine [cytoplasm] + L-Threonine [extracellular] => Sodium [cytoplasm] + L-Serine [extracellular] + L-Threonine [cytoplasm] | several | - | Slc1a5 | -
SERTHRNaEx_EXP_2: L-serine/L-threonine Na-dependent exchange (Ser-L in) | Sodium [extracellular] + L-Serine [extracellular] + L-Threonine [cytoplasm] => Sodium [cytoplasm] + L-Serine [cytoplasm] + L-Threonine [extracellular] | several | - | Slc1a5 | -
r1585_REV: Amino Acid-Polyamine-Organocation (APC) TCDB:2.A.3.8.1 (reversible) | L-Methionine [extracellular] + L-Serine [cytoplasm] => L-Methionine [cytoplasm] + L-Serine [extracellular] | several | - | Slc7a5 | -
METtec_REV_EXP_1: L-methionine transport via diffusion (extracellular to cytosol) (reversible) | L-Methionine [cytoplasm] => L-Methionine [extracellular] | several | - | Slc43a1 | -
METB0AT3tc: Methionine Transport by B0At3 | Chloride [extracellular] + L-Methionine [extracellular] + Sodium [extracellular] => Chloride [cytoplasm] + L-Methionine [cytoplasm] + Sodium [cytoplasm] | several | - | Slc6a18 and Cltrn | -
METtec_REV_EXP_2: L-methionine transport via diffusion (extracellular to cytosol) (reversible) | L-Methionine [cytoplasm] => L-Methionine [extracellular] | several | - | Slc43a2 | -
METt4_EXP_1: L-methionine transport in via sodium symport | L-Methionine [extracellular] + Sodium [extracellular] => L-Methionine [cytoplasm] + Sodium [cytoplasm] | several | - | Slc38a1 | -
r1585: Amino Acid-Polyamine-Organocation (APC) TCDB:2.A.3.8.1 | L-Methionine [cytoplasm] + L-Serine [extracellular] => L-Methionine [extracellular] + L-Serine [cytoplasm] | several | - | Slc7a5 | -
METt4_EXP_2: L-methionine transport in via sodium symport | L-Methionine [extracellular] + Sodium [extracellular] => L-Methionine [cytoplasm] + Sodium [cytoplasm] | several | - | Slc6a14 | -
r1597_REV: Amino Acid-Polyamine-Organocation (APC) TCDB:2.A.3.8.1 (reversible) | L-Methionine [cytoplasm] + L-Tryptophan [extracellular] => L-Methionine [extracellular] + L-Tryptophan [cytoplasm] | several | - | Slc7a5 | -
METt4_EXP_3: L-methionine transport in via sodium symport | L-Methionine [extracellular] + Sodium [extracellular] => L-Methionine [cytoplasm] + Sodium [cytoplasm] | several | - | Slc38a2 | -
r1598_REV: Amino Acid-Polyamine-Organocation (APC) TCDB:2.A.3.8.1 (reversible) | L-Methionine [cytoplasm] + L-Phenylalanine [extracellular] => L-Methionine [extracellular] + L-Phenylalanine [cytoplasm] | several | - | Slc7a5 | -
METt4_EXP_4: L-methionine transport in via sodium symport | L-Methionine [extracellular] + Sodium [extracellular] => L-Methionine [cytoplasm] + Sodium [cytoplasm] | several | - | Slc22a5 | -
r1599_REV: Amino Acid-Polyamine-Organocation (APC) TCDB:2.A.3.8.1 (reversible) | L-Methionine [cytoplasm] + L-Tyrosine [extracellular] => L-Methionine [extracellular] + L-Tyrosine [cytoplasm] | several | - | Slc7a5 | -
METt4_EXP_5: L-methionine transport in via sodium symport | L-Methionine [extracellular] + Sodium [extracellular] => L-Methionine [cytoplasm] + Sodium [cytoplasm] | several | - | Slc6a19 and Cltrn | -
r1602_REV: Amino Acid-Polyamine-Organocation (APC) TCDB:2.A.3.8.1 (reversible) | L-Methionine [cytoplasm] + L-Proline [extracellular] => L-Methionine [extracellular] + L-Proline [cytoplasm] | several | - | Slc7a5 | -
METt4_EXP_6: L-methionine transport in via sodium symport | L-Methionine [extracellular] + Sodium [extracellular] => L-Methionine [cytoplasm] + Sodium [cytoplasm] | several | - | Slc6a19 and Ace2 | -
r1604_REV: Amino Acid-Polyamine-Organocation (APC) TCDB:2.A.3.8.1 (reversible) | L-Methionine [cytoplasm] + L-Valine [extracellular] => L-Methionine [extracellular] + L-Valine [cytoplasm] | several | - | Slc7a5 | -
METtec_EXP_1: L-methionine transport via diffusion (extracellular to cytosol) | L-Methionine [extracellular] => L-Methionine [cytoplasm] | several | - | Slc43a1 | -
r1605_REV: Amino Acid-Polyamine-Organocation (APC) TCDB:2.A.3.8.1 (reversible) | L-Methionine [cytoplasm] + L-Threonine [extracellular] => L-Methionine [extracellular] + L-Threonine [cytoplasm] | several | - | Slc7a5 | -
METtec_EXP_2: L-methionine transport via diffusion (extracellular to cytosol) | L-Methionine [extracellular] => L-Methionine [cytoplasm] | several | - | Slc43a2 | -
r1720: Y+LAT2 Utilized transport | L-Methionine [cytoplasm] + Sodium [extracellular] + L-Serine [extracellular] => L-Methionine [extracellular] + Sodium [cytoplasm] + L-Serine [cytoplasm] | several | - | Slc7a6 | -
r1597: Amino Acid-Polyamine-Organocation (APC) TCDB:2.A.3.8.1 | L-Methionine [extracellular] + L-Tryptophan [cytoplasm] => L-Methionine [cytoplasm] + L-Tryptophan [extracellular] | several | - | Slc7a5 | -
r1751: Y+LAT2 Utilized transport | L-Methionine [cytoplasm] + Sodium [extracellular] + L-Tryptophan [extracellular] => L-Methionine [extracellular] + Sodium [cytoplasm] + L-Tryptophan [cytoplasm] | several | - | Slc7a6 | -
r1598: Amino Acid-Polyamine-Organocation (APC) TCDB:2.A.3.8.1 | L-Methionine [extracellular] + L-Phenylalanine [cytoplasm] => L-Methionine [cytoplasm] + L-Phenylalanine [extracellular] | several | - | Slc7a5 | -
r1766: Y+LAT2 Utilized transport | L-Methionine [cytoplasm] + Sodium [extracellular] + L-Phenylalanine [extracellular] => L-Methionine [extracellular] + Sodium [cytoplasm] + L-Phenylalanine [cytoplasm] | several | - | Slc7a6 | -
r1599: Amino Acid-Polyamine-Organocation (APC) TCDB:2.A.3.8.1 | L-Methionine [extracellular] + L-Tyrosine [cytoplasm] => L-Methionine [cytoplasm] + L-Tyrosine [extracellular] | several | - | Slc7a5 | -
r1781: Y+LAT2 Utilized transport | L-Methionine [cytoplasm] + Sodium [extracellular] + L-Tyrosine [extracellular] => L-Methionine [extracellular] + Sodium [cytoplasm] + L-Tyrosine [cytoplasm] | several | - | Slc7a6 | -
r1602: Amino Acid-Polyamine-Organocation (APC) TCDB:2.A.3.8.1 | L-Methionine [extracellular] + L-Proline [cytoplasm] => L-Methionine [cytoplasm] + L-Proline [extracellular] | several | - | Slc7a5 | -
r1826: Y+LAT2 Utilized transport | L-Methionine [cytoplasm] + Sodium [extracellular] + L-Proline [extracellular] => L-Methionine [extracellular] + Sodium [cytoplasm] + L-Proline [cytoplasm] | several | - | Slc7a6 | -
r1604: Amino Acid-Polyamine-Organocation (APC) TCDB:2.A.3.8.1 | L-Methionine [extracellular] + L-Valine [cytoplasm] => L-Methionine [cytoplasm] + L-Valine [extracellular] | several | - | Slc7a5 | -
r1856: Y+LAT2 Utilized transport | L-Methionine [cytoplasm] + Sodium [extracellular] + L-Valine [extracellular] => L-Methionine [extracellular] + Sodium [cytoplasm] + L-Valine [cytoplasm] | several | - | Slc7a6 | -
r1605: Amino Acid-Polyamine-Organocation (APC) TCDB:2.A.3.8.1 | L-Methionine [extracellular] + L-Threonine [cytoplasm] => L-Methionine [cytoplasm] + L-Threonine [extracellular] | several | - | Slc7a5 | -
r1871: Y+LAT2 Utilized transport | L-Methionine [cytoplasm] + Sodium [extracellular] + L-Threonine [extracellular] => L-Methionine [extracellular] + Sodium [cytoplasm] + L-Threonine [cytoplasm] | several | - | Slc7a6 | -
r1735: Y+LAT2 Utilized transport | L-Methionine [extracellular] + Sodium [extracellular] + L-Serine [cytoplasm] => L-Methionine [cytoplasm] + Sodium [cytoplasm] + L-Serine [extracellular] | several | - | Slc7a6 | -
r2028: Amino Acid-Polyamine-Organocation (APC) TCDB:2.A.3.8.15 | L-Methionine [cytoplasm] + Ornithine [extracellular] => L-Methionine [extracellular] + Ornithine [cytoplasm] | several | - | Slc7a9 | -
r1736: Y+LAT2 Utilized transport | L-Methionine [extracellular] + Sodium [extracellular] + L-Tryptophan [cytoplasm] => L-Methionine [cytoplasm] + Sodium [cytoplasm] + L-Tryptophan [extracellular] | several | - | Slc7a6 | -
TRPt4_EXP_2: L-tryptophan transport in via sodium symport | Sodium [extracellular] + L-Tryptophan [extracellular] => Sodium [cytoplasm] + L-Tryptophan [cytoplasm] | several | - | Slc6a19 and Cltrn | -
r1608_REV: Amino Acid-Polyamine-Organocation (APC) TCDB:2.A.3.8.1 (reversible) | L-Phenylalanine [extracellular] + L-Tryptophan [cytoplasm] => L-Phenylalanine [cytoplasm] + L-Tryptophan [extracellular] | several | - | Slc7a5 | -
PHEtec_REV_EXP_1: L-phenylalanine transport via diffusion (extracellular to cytosol) (reversible) | L-Phenylalanine [cytoplasm] => L-Phenylalanine [extracellular] | several | - | Slc16a10 | -
PHEATB0tc: Transport of L-Phenylalanine into the intestinal cells by ATB0 transporter | Chloride [extracellular] + 2 Sodium [extracellular] + L-Phenylalanine [extracellular] => Chloride [cytoplasm] + 2 Sodium [cytoplasm] + L-Phenylalanine [cytoplasm] | several | - | Slc6a14 | -
PHEtec_REV_EXP_2: L-phenylalanine transport via diffusion (extracellular to cytosol) (reversible) | L-Phenylalanine [cytoplasm] => L-Phenylalanine [extracellular] | several | - | Slc43a2 | -
PHEB0AT3tc: Phenylalanine Transport by B0At3 | Chloride [extracellular] + Sodium [extracellular] + L-Phenylalanine [extracellular] => Chloride [cytoplasm] + Sodium [cytoplasm] + L-Phenylalanine [cytoplasm] | several | - | Slc6a18 and Cltrn | -
PHEtec_REV_EXP_3: L-phenylalanine transport via diffusion (extracellular to cytosol) (reversible) | L-Phenylalanine [cytoplasm] => L-Phenylalanine [extracellular] | several | - | Slc43a1 | -
PHEt4_EXP_1: L-phenylalanine transport in via sodium symport | Sodium [extracellular] + L-Phenylalanine [extracellular] => Sodium [cytoplasm] + L-Phenylalanine [cytoplasm] | several | - | Slc38a2 | -
THRPHELAT2tc: Transport of L-Threonine into the cell and efflux of L-Phenylalanine out of the cell by LAT2 on the basolateral surfaces of kidney and intestine and Amino Acid-Polyamine-Organocation (APC) TCDB:2.A.3.8.1 | L-Phenylalanine [cytoplasm] + L-Threonine [extracellular] => L-Phenylalanine [extracellular] + L-Threonine [cytoplasm] | several | - | Slc7a8 | -
PHEt4_EXP_2: L-phenylalanine transport in via sodium symport | Sodium [extracellular] + L-Phenylalanine [extracellular] => Sodium [cytoplasm] + L-Phenylalanine [cytoplasm] | several | - | Slc7a3 | -
TYRPHELAT2tc: Transport of L-Tyrosine into the cell and efflux of L-Phenylalanine out of the cell by LAT2 on the basolateral surfaces of kidney and intestine and Amino Acid-Polyamine-Organocation (APC) TCDB:2.A.3.8.1 | L-Phenylalanine [cytoplasm] + L-Tyrosine [extracellular] => L-Phenylalanine [extracellular] + L-Tyrosine [cytoplasm] | several | - | Slc7a8 | -
PHEt4_EXP_3: L-phenylalanine transport in via sodium symport | Sodium [extracellular] + L-Phenylalanine [extracellular] => Sodium [cytoplasm] + L-Phenylalanine [cytoplasm] | several | - | Slc6a14 | -
VALPHELAT2tc: Transport of L-Valine into the cell and efflux of L-Phenylalanine out of the cell by LAT2 on the basolateral surfaces of kidney and intestine and Amino Acid-Polyamine-Organocation (APC) TCDB:2.A.3.8.1 | L-Phenylalanine [cytoplasm] + L-Valine [extracellular] => L-Phenylalanine [extracellular] + L-Valine [cytoplasm] | several | - | Slc7a8 | -
PHEt4_EXP_4: L-phenylalanine transport in via sodium symport | Sodium [extracellular] + L-Phenylalanine [extracellular] => Sodium [cytoplasm] + L-Phenylalanine [cytoplasm] | several | - | Slc7a2 | -
r1587: Amino Acid-Polyamine-Organocation (APC) TCDB:2.A.3.8.1 | L-Phenylalanine [cytoplasm] + L-Serine [extracellular] => L-Phenylalanine [extracellular] + L-Serine [cytoplasm] | several | - | Slc7a5 | -
PHEt4_EXP_5: L-phenylalanine transport in via sodium symport | Sodium [extracellular] + L-Phenylalanine [extracellular] => Sodium [cytoplasm] + L-Phenylalanine [cytoplasm] | several | - | Slc38a1 | -
r1608: Amino Acid-Polyamine-Organocation (APC) TCDB:2.A.3.8.1 | L-Phenylalanine [cytoplasm] + L-Tryptophan [extracellular] => L-Phenylalanine [extracellular] + L-Tryptophan [cytoplasm] | several | - | Slc7a5 | -
PHEt4_EXP_6: L-phenylalanine transport in via sodium symport | Sodium [extracellular] + L-Phenylalanine [extracellular] => Sodium [cytoplasm] + L-Phenylalanine [cytoplasm] | several | - | Slc7a1 | -
r1621_REV: Amino Acid-Polyamine-Organocation (APC) TCDB:2.A.3.8.1 (reversible) | L-Phenylalanine [cytoplasm] + L-Proline [extracellular] => L-Phenylalanine [extracellular] + L-Proline [cytoplasm] | several | - | Slc7a5 | -
PHEt4_EXP_7: L-phenylalanine transport in via sodium symport | Sodium [extracellular] + L-Phenylalanine [extracellular] => Sodium [cytoplasm] + L-Phenylalanine [cytoplasm] | several | - | Slc38a4 | -
r1692: Y+LAT2 Utilized transport | L-Alanine [extracellular] + Sodium [extracellular] + L-Phenylalanine [cytoplasm] => L-Alanine [cytoplasm] + Sodium [cytoplasm] + L-Phenylalanine [extracellular] | several | - | Slc7a6 | -
PHEt4_EXP_8: L-phenylalanine transport in via sodium symport | Sodium [extracellular] + L-Phenylalanine [extracellular] => Sodium [cytoplasm] + L-Phenylalanine [cytoplasm] | several | - | Slc6a19 and Cltrn | -
r1722: Y+LAT2 Utilized transport | Sodium [extracellular] + L-Phenylalanine [cytoplasm] + L-Serine [extracellular] => Sodium [cytoplasm] + L-Phenylalanine [extracellular] + L-Serine [cytoplasm] | several | - | Slc7a6 | -
PHEt4_EXP_9: L-phenylalanine transport in via sodium symport | Sodium [extracellular] + L-Phenylalanine [extracellular] => Sodium [cytoplasm] + L-Phenylalanine [cytoplasm] | several | - | Ace2 | -
r1737: Y+LAT2 Utilized transport | L-Methionine [extracellular] + Sodium [extracellular] + L-Phenylalanine [cytoplasm] => L-Methionine [cytoplasm] + Sodium [cytoplasm] + L-Phenylalanine [extracellular] | several | - | Slc7a6 | -
PHEtec_EXP_1: L-phenylalanine transport via diffusion (extracellular to cytosol) | L-Phenylalanine [extracellular] => L-Phenylalanine [cytoplasm] | several | - | Slc16a10 | -
r1752: Y+LAT2 Utilized transport | Sodium [extracellular] + L-Phenylalanine [cytoplasm] + L-Tryptophan [extracellular] => Sodium [cytoplasm] + L-Phenylalanine [extracellular] + L-Tryptophan [cytoplasm] | several | - | Slc7a6 | -
PHEtec_EXP_2: L-phenylalanine transport via diffusion (extracellular to cytosol) | L-Phenylalanine [extracellular] => L-Phenylalanine [cytoplasm] | several | - | Slc43a2 | -
r1783: Y+LAT2 Utilized transport | Sodium [extracellular] + L-Phenylalanine [cytoplasm] + L-Tyrosine [extracellular] => Sodium [cytoplasm] + L-Phenylalanine [extracellular] + L-Tyrosine [cytoplasm] | several | - | Slc7a6 | -
PHEtec_EXP_3: L-phenylalanine transport via diffusion (extracellular to cytosol) | L-Phenylalanine [extracellular] => L-Phenylalanine [cytoplasm] | several | - | Slc43a1 | -
r1813: Y+LAT2 Utilized transport | L-Leucine [extracellular] + Sodium [extracellular] + L-Phenylalanine [cytoplasm] => L-Leucine [cytoplasm] + Sodium [cytoplasm] + L-Phenylalanine [extracellular] | several | - | Slc7a6 | -
THRPHELAT2tc_REV: Transport of L-Threonine into the cell and efflux of L-Phenylalanine out of the cell by LAT2 on the basolateral surfaces of kidney and intestine and Amino Acid-Polyamine-Organocation (APC) TCDB:2.A.3.8.1 (reversible) | L-Phenylalanine [extracellular] + L-Threonine [cytoplasm] => L-Phenylalanine [cytoplasm] + L-Threonine [extracellular] | several | - | Slc7a8 | -
r1828: Y+LAT2 Utilized transport | Sodium [extracellular] + L-Phenylalanine [cytoplasm] + L-Proline [extracellular] => Sodium [cytoplasm] + L-Phenylalanine [extracellular] + L-Proline [cytoplasm] | several | - | Slc7a6 | -
TYRPHELAT2tc_REV: Transport of L-Tyrosine into the cell and efflux of L-Phenylalanine out of the cell by LAT2 on the basolateral surfaces of kidney and intestine and Amino Acid-Polyamine-Organocation (APC) TCDB:2.A.3.8.1 (reversible) | L-Phenylalanine [extracellular] + L-Tyrosine [cytoplasm] => L-Phenylalanine [cytoplasm] + L-Tyrosine [extracellular] | several | - | Slc7a8 | -
r1858: Y+LAT2 Utilized transport | Sodium [extracellular] + L-Phenylalanine [cytoplasm] + L-Valine [extracellular] => Sodium [cytoplasm] + L-Phenylalanine [extracellular] + L-Valine [cytoplasm] | several | - | Slc7a6 | -
VALPHELAT2tc_REV: Transport of L-Valine into the cell and efflux of L-Phenylalanine out of the cell by LAT2 on the basolateral surfaces of kidney and intestine and Amino Acid-Polyamine-Organocation (APC) TCDB:2.A.3.8.1 (reversible) | L-Phenylalanine [extracellular] + L-Valine [cytoplasm] => L-Phenylalanine [cytoplasm] + L-Valine [extracellular] | several | - | Slc7a8 | -
r1873: Y+LAT2 Utilized transport | Sodium [extracellular] + L-Phenylalanine [cytoplasm] + L-Threonine [extracellular] => Sodium [cytoplasm] + L-Phenylalanine [extracellular] + L-Threonine [cytoplasm] | several | - | Slc7a6 | -
r1587_REV: Amino Acid-Polyamine-Organocation (APC) TCDB:2.A.3.8.1 (reversible) | L-Phenylalanine [extracellular] + L-Serine [cytoplasm] => L-Phenylalanine [cytoplasm] + L-Serine [extracellular] | several | - | Slc7a5 | -
r1998: Amino Acid-Polyamine-Organocation (APC) TCDB:2.A.3.8.15 | L-Lysine [extracellular] + L-Phenylalanine [cytoplasm] => L-Lysine [cytoplasm] + L-Phenylalanine [extracellular] | several | - | Slc7a9 | -
r1962: Y+LAT2 Utilized transport | L-Lysine [cytoplasm] + Sodium [extracellular] + L-Proline [extracellular] => L-Lysine [extracellular] + Sodium [cytoplasm] + L-Proline [cytoplasm] | several | - | Slc7a6 | -
r1999: Amino Acid-Polyamine-Organocation (APC) TCDB:2.A.3.8.15 | L-Lysine [extracellular] + L-Tyrosine [cytoplasm] => L-Lysine [cytoplasm] + L-Tyrosine [extracellular] | several | - | Slc7a9 | -
r1967: Y+LAT2 Utilized transport | L-Asparagine [extracellular] + L-Lysine [cytoplasm] + Sodium [extracellular] => L-Asparagine [cytoplasm] + L-Lysine [extracellular] + Sodium [cytoplasm] | several | - | Slc7a6 | -
r2002: Amino Acid-Polyamine-Organocation (APC) TCDB:2.A.3.8.15 | L-Lysine [extracellular] + L-Proline [cytoplasm] => L-Lysine [cytoplasm] + L-Proline [extracellular] | several | - | Slc7a9 | -
r1972: Y+LAT2 Utilized transport | L-Lysine [cytoplasm] + Sodium [extracellular] + L-Valine [extracellular] => L-Lysine [extracellular] + Sodium [cytoplasm] + L-Valine [cytoplasm] | several | - | Slc7a6 | -
r2004: Amino Acid-Polyamine-Organocation (APC) TCDB:2.A.3.8.15 | L-Lysine [extracellular] + L-Valine [cytoplasm] => L-Lysine [cytoplasm] + L-Valine [extracellular] | several | - | Slc7a9 | -
r1977: Y+LAT2 Utilized transport | L-Lysine [cytoplasm] + Sodium [extracellular] + L-Threonine [extracellular] => L-Lysine [extracellular] + Sodium [cytoplasm] + L-Threonine [cytoplasm] | several | - | Slc7a6 | -
r2005: Amino Acid-Polyamine-Organocation (APC) TCDB:2.A.3.8.15 | L-Lysine [extracellular] + L-Threonine [cytoplasm] => L-Lysine [cytoplasm] + L-Threonine [extracellular] | several | - | Slc7a9 | -
THRATB0tc: Transport of L-Threonine into the intestinal cells by ATB0 transporter | Chloride [extracellular] + 2 Sodium [extracellular] + L-Threonine [extracellular] => Chloride [cytoplasm] + 2 Sodium [cytoplasm] + L-Threonine [cytoplasm] | several | - | Slc6a14 | -
r1594: Amino Acid-Polyamine-Organocation (APC) TCDB:2.A.3.8.1 | L-Serine [extracellular] + L-Threonine [cytoplasm] => L-Serine [cytoplasm] + L-Threonine [extracellular] | several | - | Slc7a5 | -
r1586_REV: Amino Acid-Polyamine-Organocation (APC) TCDB:2.A.3.8.1 (reversible) | L-Serine [cytoplasm] + L-Tryptophan [extracellular] => L-Serine [extracellular] + L-Tryptophan [cytoplasm] | several | - | Slc7a5 | -
SERt2r: L serine reversible transport via proton symport | H+ [extracellular] + L-Serine [extracellular] => H+ [cytoplasm] + L-Serine [cytoplasm] | several | - | Slc36a1 | -
r1588_REV: Amino Acid-Polyamine-Organocation (APC) TCDB:2.A.3.8.1 (reversible) | L-Serine [cytoplasm] + L-Tyrosine [extracellular] => L-Serine [extracellular] + L-Tyrosine [cytoplasm] | several | - | Slc7a5 | -
SERt4_EXP_1: L-serine via sodium symport | Sodium [extracellular] + L-Serine [extracellular] => Sodium [cytoplasm] + L-Serine [cytoplasm] | several | - | Slc38a1 | -
r1591_REV: Amino Acid-Polyamine-Organocation (APC) TCDB:2.A.3.8.1 (reversible) | L-Proline [extracellular] + L-Serine [cytoplasm] => L-Proline [cytoplasm] + L-Serine [extracellular] | several | - | Slc7a5 | -
ASPPROASCT1: Aspartate intake by system ASCT-1 transporter | L-Aspartate [extracellular] + Sodium [extracellular] + L-Proline [cytoplasm] => L-Aspartate [cytoplasm] + Sodium [cytoplasm] + L-Proline [extracellular] | several | - | Slc1a4 | -
ASPte: Diffusion of aspartate into blood | L-Aspartate [cytoplasm] => L-Aspartate [extracellular] | several | - | - | -
ASPt6_EXP_1: L-aspartate transport via Na, H symport and K antiport | L-Aspartate [extracellular] + H+ [extracellular] + Potassium [cytoplasm] + 3 Sodium [extracellular] => L-Aspartate [cytoplasm] + H+ [cytoplasm] + Potassium [extracellular] + 3 Sodium [cytoplasm] | several | - | Slc1a6 | -
HKt: H+/K+ gastric/non-gastric P-ATPase and ABC ATPase | ATP [cytoplasm] + H2O [cytoplasm] + Potassium [extracellular] => ADP [cytoplasm] + H+ [extracellular] + Potassium [cytoplasm] + Orthophosphate [cytoplasm] | several | 3.6.3.10, 3.6.3.12 | Atp4a and Atp4b | -
ASPDt6_EXP_1: D-aspartate transport via Na, H symport and K antiport | D-Aspartate [extracellular] + H+ [extracellular] + Potassium [cytoplasm] + 3 Sodium [extracellular] => D-Aspartate [cytoplasm] + H+ [cytoplasm] + Potassium [extracellular] + 3 Sodium [cytoplasm] | several | - | Slc1a6 | -
ASPDTDe: D-aspartate transport, extracellular | D-Aspartate [cytoplasm] => D-Aspartate [extracellular] | several | - | - | -
ASPDTDe_REV: D-aspartate transport, extracellular (reversible) | D-Aspartate [extracellular] => D-Aspartate [cytoplasm] | several | - | - | -
ASPDt6_EXP_2: D-aspartate transport via Na, H symport and K antiport | D-Aspartate [extracellular] + H+ [extracellular] + Potassium [cytoplasm] + 3 Sodium [extracellular] => D-Aspartate [cytoplasm] + H+ [cytoplasm] + Potassium [extracellular] + 3 Sodium [cytoplasm] | several | - | Slc1a1 | -